Mycobacterium_SEED_model (GalanVE/MeIA_2025_Bioinformatica): Purine metabolism
Organism: an organism or community that the file does not name
59 reactions and 63 genes.
The model file names no subsystems; reactions are grouped by the subsystem or pathway that their identifiers have in BiGG, VMH, KEGG or MetaCyc, so a group may be only a fragment of its pathway.

1. guanosine 3 5 bisdiphosphate 3 diphosphohydrolase (rxn00242_c0), EC 3.1.7.2
   H2O + Guanosine 3',5'-bis(diphosphate) → PPi + GDP  (cytosol_0)
   Genes: fig|6666666.1447716.peg.2922

2. ATP:AMP phosphotransferase (rxn00097_c0), EC 2.7.4.3
   ATP + AMP + H+ ⇌ 2 ADP  (cytosol_0)
   Genes: fig|6666666.1447716.peg.3848

3. (S)(+)-Allantoin racemase (rxn02761_c0), EC 5.1.99.3
   Allantoin ⇌ (R)-Allantoin  (cytosol_0)
   Genes: fig|6666666.1447716.peg.2984

4. Allantoate amidinohydrolase (rxn01746_c0), EC 3.5.3.4
   H2O + Allantoate ⇌ Urea + Ureidoglycolate  (cytosol_0)
   Genes: fig|6666666.1447716.peg.2990

5. Urea amidohydrolase (rxn00101_c0), EC 3.5.1.5
   H2O + 2 H+ + Urea → CO2 + 2 NH3  (cytosol_0)
   Genes: (fig|6666666.1447716.peg.2466 and fig|6666666.1447716.peg.2467 and fig|6666666.1447716.peg.2465) or (unknown gene and fig|6666666.1447716.peg.2468 and fig|6666666.1447716.peg.2470 and fig|6666666.1447716.peg.2469) or (fig|6666666.1447716.peg.2586 or fig|6666666.1447716.peg.2864)

6. Ureidoglycine aminohydrolase (rxn03842_c0), EC 3.5.3.-, 3.5.3.26
   H2O + Ureidoglycine ⇌ NH3 + Ureidoglycolate  (cytosol_0)
   Genes: fig|6666666.1447716.peg.2585 or fig|6666666.1447716.peg.2062 or fig|6666666.1447716.peg.599

7. Adenosine ribohydrolase (rxn00927_c0), EC 3.2.2.1, 3.2.2.7, 3.2.2.8
   H2O + Adenosine ⇌ D-Ribose + Adenine  (cytosol_0)
   Genes: fig|6666666.1447716.peg.3775 or fig|6666666.1447716.peg.3659

8. Xanthosine ribohydrolase (rxn01545_c0), EC 3.2.2.1, 3.2.2.8
   H2O + Xanthosine ⇌ D-Ribose + XAN  (cytosol_0)
   Genes: fig|6666666.1447716.peg.3775

9. Inosine ribohydrolase (rxn01299_c0), EC 3.2.2.1, 3.2.2.2, 3.2.2.8
   H2O + Inosine ⇌ D-Ribose + HYXN  (cytosol_0)
   Genes: fig|6666666.1447716.peg.3775

10. Guanosine ribohydrolase (rxn01226_c0), EC 3.2.2.1, 3.2.2.8
   H2O + Guanosine ⇌ D-Ribose + Guanine  (cytosol_0)
   Genes: fig|6666666.1447716.peg.3775

11. guanosine phosphate alpha D ribosyltransferase (rxn01548_c0), EC 2.4.2.1, 2.4.2.15
   Phosphate + Guanosine ⇌ Guanine + Ribose 1-phosphate  (cytosol_0)
   Genes: fig|6666666.1447716.peg.3724

12. GMP diphosphate 5 phospho alpha D ribosyltransferase (rxn00915_c0), EC 2.4.2.22, 2.4.2.7, 2.4.2.8
   PRPP + Guanine → PPi + H+ + GMP  (cytosol_0)
   Genes: fig|6666666.1447716.peg.533

13. Guanosine 3',5'-cyclic phosphate 5'-nucleotidohydrolase (rxn00920_c0), EC 3.1.4.17, 3.1.4.35
   H2O + cGMP ⇌ H+ + GMP  (cytosol_0)
   Genes: fig|6666666.1447716.peg.719

14. ATP GMP phosphotransferase (rxn00239_c0), EC 2.7.4.8
   ATP + H+ + GMP ⇌ ADP + GDP  (cytosol_0)
   Genes: fig|6666666.1447716.peg.2869 or fig|6666666.1447716.peg.2869

15. Deoxyguanosine:orthophosphate ribosyltransferase (rxn01446_c0), EC 2.4.2.1, 2.4.2.4
   Phosphate + Deoxyguanosine ⇌ Guanine + deoxyribose-1-phosphate  (cytosol_0)
   Genes: fig|6666666.1447716.peg.3724

16. Guanine aminohydrolase (rxn01225_c0), EC 3.5.4.3
   H2O + H+ + Guanine → NH3 + XAN  (cytosol_0)
   Genes: (fig|6666666.1447716.peg.2977 or fig|6666666.1447716.peg.55 or fig|6666666.1447716.peg.2978) or fig|6666666.1447716.peg.3734

17. hypoxanthine NAD plus oxidoreductase (rxn01297_c0), EC 1.17.1.4
   H2O + NAD + HYXN ⇌ NADH + H+ + XAN  (cytosol_0)
   Genes: fig|6666666.1447716.peg.2975 or fig|6666666.1447716.peg.2976 or fig|6666666.1447716.peg.2975

18. xanthine:NAD+ oxidoreductase (rxn01522_c0), EC 1.1.1.204, 1.17.1.4
   H2O + NAD + XAN → NADH + H+ + Urate  (cytosol_0)
   Genes: fig|6666666.1447716.peg.2976 and fig|6666666.1447716.peg.2975 and fig|6666666.1447716.peg.2975

19. urate 3 ribonucleoside phosphate D ribosyltransferase (rxn06205_c0), EC 2.4.2.16
   Phosphate + Urate-3-ribonucleoside ⇌ Urate + Ribose 1-phosphate  (cytosol_0)
   Genes: fig|6666666.1447716.peg.3735

20. inosine phosphate alpha D ribosyltransferase (rxn01358_c0), EC 2.4.2.1, 2.4.2.15
   Phosphate + Inosine ⇌ HYXN + Ribose 1-phosphate  (cytosol_0)
   Genes: fig|6666666.1447716.peg.3724

21. IMP diphosphate phospho D ribosyltransferase (rxn00836_c0), EC 2.4.2.8
   PRPP + HYXN → PPi + H+ + IMP  (cytosol_0)
   Genes: fig|6666666.1447716.peg.533

22. IMP:L-aspartate ligase (GDP-forming) (rxn00838_c0), EC 6.3.4.4
   GTP + L-Aspartate + IMP → Phosphate + GDP + 2 H+ + Adenylosuccinate  (cytosol_0)
   Genes: fig|6666666.1447716.peg.4322

23. N6 1 2 dicarboxyethylAMP AMP lyase fumarate forming (rxn00800_c0), EC 4.3.2.2
   Adenylosuccinate ⇌ AMP + Fumarate  (cytosol_0)
   Genes: fig|6666666.1447716.peg.698 or fig|6666666.1447716.peg.698

24. 1 5 Phosphoribosyl 5 amino 4 N succinocarboxamide imidazole AMP lyase (rxn03136_c0), EC 4.3.2.2
   SAICAR ⇌ H+ + Fumarate + AICAR  (cytosol_0)
   Genes: fig|6666666.1447716.peg.698 or fig|6666666.1447716.peg.698

25. 10 Formyltetrahydrofolate 5 phosphoribosyl 5 amino 4 imidazolecarboxamide formyltransferase (rxn03137_c0), EC 2.1.2.3
   10-Formyltetrahydrofolate + AICAR ⇌ Tetrahydrofolate + FAICAR  (cytosol_0)
   Genes: fig|6666666.1447716.peg.1078 and fig|6666666.1447716.peg.1078

26. 10 Formyltetrahydrofolate 5 phosphoribosylglycinamide formyltransferase (rxn03004_c0), EC 2.1.2.2
   10-Formyltetrahydrofolate + GAR ⇌ H+ + Tetrahydrofolate + N-Formyl-GAR  (cytosol_0)
   Genes: (fig|6666666.1447716.peg.1077 or fig|6666666.1447716.peg.3404) or (fig|6666666.1447716.peg.1077 or fig|6666666.1447716.peg.3404)

27. 5 Phosphoribosylformylglycinamide L glutamine amido ligase ADP forming (rxn03084_c0), EC 6.3.5.3
   H2O + ATP + L-Glutamine + N-Formyl-GAR → ADP + Phosphate + L-Glutamate + H+ + 5'-Phosphoribosylformylglycinamidine  (cytosol_0)
   Genes: fig|6666666.1447716.peg.708 and fig|6666666.1447716.peg.709 and fig|6666666.1447716.peg.717

28. 2 Formamido N1 5 phosphoribosylacetamidine cyclo ligase ADP forming (rxn02937_c0), EC 6.3.3.1
   ATP + 5'-Phosphoribosylformylglycinamidine ⇌ ADP + Phosphate + H+ + AIR  (cytosol_0)
   Genes: fig|6666666.1447716.peg.739 or fig|6666666.1447716.peg.739

29. IMP 1,2-hydrolase (decyclizing) (rxn00832_c0), EC 2.1.2.3, 3.5.4.10
   H2O + IMP ⇌ FAICAR  (cytosol_0)
   Genes: fig|6666666.1447716.peg.1078 and fig|6666666.1447716.peg.1078

30. IMP:NAD+ oxidoreductase (rxn00834_c0), EC 1.1.1.205
   H2O + NAD + IMP ⇌ NADH + H+ + XMP  (cytosol_0)
   Genes: fig|6666666.1447716.peg.2454 or fig|6666666.1447716.peg.3785

31. Deoxyinosine:orthophosphate ribosyltransferase (rxn01985_c0), EC 2.4.2.1, 2.4.2.4
   Phosphate + Deoxyinosine ⇌ HYXN + deoxyribose-1-phosphate  (cytosol_0)
   Genes: fig|6666666.1447716.peg.3724

32. Deoxyadenosine:orthophosphate ribosyltransferase (rxn01859_c0), EC 2.4.2.1
   Phosphate + Deoxyadenosine ⇌ Adenine + deoxyribose-1-phosphate  (cytosol_0)
   Genes: fig|6666666.1447716.peg.3724

33. AMP diphosphate phospho D ribosyltransferase (rxn00139_c0), EC 2.4.2.7, 2.4.2.8
   PRPP + Adenine → PPi + AMP + H+  (cytosol_0)
   Genes: fig|6666666.1447716.peg.2923

34. Adenosine phosphate alpha D ribosyltransferase (rxn01138_c0), EC 2.4.2.1
   Phosphate + Adenosine ⇌ Adenine + Ribose 1-phosphate  (cytosol_0)
   Genes: fig|6666666.1447716.peg.3724

35. Xanthosine:orthophosphate ribosyltransferase (rxn01649_c0), EC 2.4.2.-, 2.4.2.1
   Phosphate + Xanthosine ⇌ XAN + Ribose 1-phosphate  (cytosol_0)
   Genes: fig|6666666.1447716.peg.3724

36. XMP:pyrophosphate phosphoribosyltransferase (rxn01544_c0), EC 2.4.2.22, 2.4.2.8
   PRPP + XAN → PPi + H+ + XMP  (cytosol_0)
   Genes: fig|6666666.1447716.peg.533

37. 5 phosphoribosylamine diphosphate phospho alpha D ribosyltransferase glutamate amidating (rxn00790_c0), EC 2.4.2.14
   H2O + L-Glutamine + PRPP → PPi + L-Glutamate + H+ + 5-Phosphoribosylamine  (cytosol_0)
   Genes: (fig|6666666.1447716.peg.723 or fig|6666666.1447716.peg.4957) or fig|6666666.1447716.peg.2004

38. 5-Phospho-D-ribosylamine:glycine ligase (ADP-forming) (rxn02895_c0), EC 6.3.4.13
   ATP + Glycine + 5-Phosphoribosylamine → ADP + Phosphate + H+ + GAR  (cytosol_0)
   Genes: fig|6666666.1447716.peg.693

39. ATP GDP phosphotransferase (rxn00237_c0), EC 2.7.4.6
   ATP + GDP ⇌ ADP + GTP  (cytosol_0)
   Genes: fig|6666666.1447716.peg.1626

40. ATP:(d)GMP phosphotransferase (rxn01509_c0), EC 2.7.4.12, 2.7.4.8
   ATP + H+ + dGMP ⇌ ADP + dGDP  (cytosol_0)
   Genes: fig|6666666.1447716.peg.2869 or fig|6666666.1447716.peg.2869

41. ATP dGDP phosphotransferase (rxn01353_c0), EC 2.7.4.6
   ATP + dGDP ⇌ ADP + dGTP  (cytosol_0)
   Genes: fig|6666666.1447716.peg.1626

42. 1 5 Phosphoribosyl 5 amino 4 carboxyimidazole L aspartate ligase ADP forming (rxn03147_c0), EC 6.3.2.6
   ATP + L-Aspartate + 5'-Phosphoribosyl-4-carboxy-5-aminoimidazole → ADP + Phosphate + H+ + SAICAR  (cytosol_0)
   Genes: fig|6666666.1447716.peg.700 or fig|6666666.1447716.peg.739

43. ATP IDP phosphotransferase (rxn00515_c0), EC 2.7.4.6
   ATP + IDP ⇌ ADP + ITP  (cytosol_0)
   Genes: fig|6666666.1447716.peg.1626

44. ADPribose ribophosphohydrolase (rxn00775_c0), EC 3.6.1.-, 3.6.1.13, 3.6.1.21
   H2O + ADPribose → AMP + 2 H+ + ribose-5-phosphate  (cytosol_0)
   Genes: fig|6666666.1447716.peg.2407

45. 2 Deoxyadenosine 5 diphosphate oxidized thioredoxin 2 oxidoreductase (rxn05231_c0), EC 1.17.4.1
   ADP + trdrd → H2O + dADP + trdox  (cytosol_0)
   Genes: fig|6666666.1447716.peg.3463 and fig|6666666.1447716.peg.3474 and fig|6666666.1447716.peg.3473

46. ATP dAMP phosphotransferase (rxn01127_c0), EC 2.7.4.11, 2.7.4.3
   ATP + H+ + dAMP ⇌ ADP + dADP  (cytosol_0)
   Genes: fig|6666666.1447716.peg.3848

47. ATP dADP phosphotransferase (rxn00839_c0), EC 2.7.4.6
   ATP + dADP ⇌ ADP + dATP  (cytosol_0)
   Genes: fig|6666666.1447716.peg.1626

48. ATP:sulfate adenylyltransferase (rxn00379_c0), EC 2.7.7.4
   ATP + Sulfate ⇌ PPi + APS  (cytosol_0)
   Genes: (fig|6666666.1447716.peg.1682 or fig|6666666.1447716.peg.1565 or fig|6666666.1447716.peg.4253) or (fig|6666666.1447716.peg.4254 or fig|6666666.1447716.peg.1564 or fig|6666666.1447716.peg.1681)

49. ATP:adenylylsulfate 3'-phosphotransferase (rxn00361_c0), EC 2.7.1.25
   ATP + APS ⇌ ADP + 3-phosphoadenylylsulfate + H+  (cytosol_0)
   Genes: fig|6666666.1447716.peg.1564

50. ATP GTP 3 diphosphotransferase (rxn00303_c0), EC 2.7.6.5
   ATP + GTP ⇌ AMP + 2 H+ + Guanosine 5'-triphosphate,3'-diphosphate  (cytosol_0)
   Genes: fig|6666666.1447716.peg.2922

51. ATP diphosphate lyase cyclizing 3 5 cyclic AMP forming (rxn00065_c0), EC 4.6.1.1
   ATP → PPi + H+ + cAMP  (cytosol_0)
   Genes: (fig|6666666.1447716.peg.500 or fig|6666666.1447716.peg.4596 or fig|6666666.1447716.peg.1476 or fig|6666666.1447716.peg.4844) or (fig|6666666.1447716.peg.1476 or fig|6666666.1447716.peg.4844 or fig|6666666.1447716.peg.4596 or fig|6666666.1447716.peg.500)

52. Adenosine 3',5'-phosphate 5'-nucleotidohydrolase (rxn00140_c0), EC 3.1.4.17, 3.1.4.53
   H2O + cAMP ⇌ AMP + H+  (cytosol_0)
   Genes: fig|6666666.1447716.peg.719

53. ATP:adenosine 5'-phosphotransferase (rxn00134_c0), EC 2.7.1.20, 2.7.1.74
   ATP + Adenosine ⇌ ADP + AMP + H+  (cytosol_0)
   Genes: fig|6666666.1447716.peg.1992 or fig|6666666.1447716.peg.2340

54. 2 Deoxyguanosine 5 diphosphate oxidized thioredoxin 2 oxidoreductase (rxn05233_c0), EC 1.17.4.1
   GDP + trdrd → H2O + dGDP + trdox  (cytosol_0)
   Genes: fig|6666666.1447716.peg.3473 and fig|6666666.1447716.peg.3474 and fig|6666666.1447716.peg.3463

55. 5-Hydroxyisourate amidohydrolase (rxn04453_c0), EC 3.5.2.17
   H2O + 5-Hydroxyisourate → H+ + 5-Hydroxy-2-oxo-4-ureido-2,5-dihydro-1H-imidazole-5-carboxylate  (cytosol_0)
   Genes: fig|6666666.1447716.peg.2876

56. rxn04457 (rxn04457_c0)
   5-Hydroxy-2-oxo-4-ureido-2,5-dihydro-1H-imidazole-5-carboxylate → CO2 + (R)-Allantoin  (cytosol_0)
   Genes: unknown gene

57. Deoxyadenosine aminohydrolase (rxn01858_c0), EC 3.5.4.4
   H2O + H+ + Deoxyadenosine → NH3 + Deoxyinosine  (cytosol_0)
   Genes: fig|6666666.1447716.peg.3734

58. Adenosine aminohydrolase (rxn01137_c0), EC 3.5.4.4
   H2O + H+ + Adenosine → NH3 + Inosine  (cytosol_0)
   Genes: fig|6666666.1447716.peg.3734

59. rxn03323 (rxn03323_c0), EC 3.5.3.-
   H2O + 2 H+ + 5-Ureido-4-imidazole carboxylate ⇌ CO2 + NH3 + 5-Amino-4-imidazole carboxylate  (cytosol_0)
   Genes: fig|6666666.1447716.peg.599 or fig|6666666.1447716.peg.2062 or fig|6666666.1447716.peg.2585